Tissue (WalhoutLab/eFPA): Riboflavin metabolism
Organism: an organism or community that the file does not name
20 reactions and 49 genes.

1. DMN0022_I
   FAD =>  (cytosol)
   Genes: NA

2. DMN0022_X
   FAD =>  (cytosol)
   Genes: NA

3. DMN0023_I
   FAD =>  (mitochondrion)
   Genes: NA

4. DMN0023_X
   FAD =>  (mitochondrion)
   Genes: NA

5. RC00160_I, EC 3.6.1.9
   H2O + FAD => 2 H+ + AMP + FMN  (cytosol)
   Genes: C27A7.1_I or C27A7.3_I

6. RC00161_I, EC 2.7.7.2
   ATP + H+ + FMN => Diphosphate + FAD  (cytosol)
   Genes: flad-1_I

7. RC00548_I, EC 3.1.3.2
   H2O + FMN => Phosphate + Riboflavin  (cytosol)
   Genes: ((F26C11.1_I or ZK792.1_I or pho-10_I or pho-11_I) or (pho-14_I or pho-5_I or pho-8_I) or Y94H6A.7_I or F02E9.7_I) or (C27A2.12_I or acp-2_I or acp-3_I or acp-7_I or pho-1_I or pho-12_I or pho-4_I or pho-6_I or pho-7_I or pho-9_I)

8. RC00549_I, EC 2.7.1.26
   ATP + Riboflavin => ADP + H+ + FMN  (cytosol)
   Genes: R10H10.6_I

9. RC00160_X, EC 3.6.1.9
   H2O + FAD => 2 H+ + AMP + FMN  (cytosol)
   Genes: C27A7.1_X or C27A7.3_X

10. RC00161_X, EC 2.7.7.2
   ATP + H+ + FMN => Diphosphate + FAD  (cytosol)
   Genes: flad-1_X

11. RC00548_X, EC 3.1.3.2
   H2O + FMN => Phosphate + Riboflavin  (cytosol)
   Genes: ((F26C11.1_X or ZK792.1_X or pho-10_X or pho-11_X) or (pho-14_X or pho-5_X or pho-8_X) or Y94H6A.7_X or F02E9.7_X) or (C27A2.12_X or acp-2_X or acp-3_X or acp-7_X or pho-1_X or pho-12_X or pho-4_X or pho-6_X or pho-7_X or pho-9_X)

12. RC00549_X, EC 2.7.1.26
   ATP + Riboflavin => ADP + H+ + FMN  (cytosol)
   Genes: R10H10.6_X

13. RE00160_X, EC 3.6.1.9
   H2O + FAD => 2 H+ + AMP + FMN  (extracellular space)
   Genes: C27A7.1_X or C27A7.3_X

14. RE00548_X, EC 3.1.3.2
   H2O + FMN => Phosphate + Riboflavin  (extracellular space)
   Genes: acp-1_X

15. RE00160_I, EC 3.6.1.9
   FAD + H2O => FMN + 2 H+ + AMP  (extracellular space)
   Genes: C27A7.1_I or C27A7.3_I

16. RE00548_I, EC 3.1.3.2
   FMN + H2O => Riboflavin + Phosphate  (extracellular space)
   Genes: acp-1_I

17. RM00549_I, EC 2.7.1.26
   ATP + Riboflavin => ADP + H+ + FMN  (mitochondrion)
   Genes: R10H10.6_I

18. RM00161_I, EC 2.7.7.2
   ATP + H+ + FMN => FAD + Diphosphate  (mitochondrion)
   Genes: flad-1_I

19. RM00549_X, EC 2.7.1.26
   ATP + Riboflavin => ADP + H+ + FMN  (mitochondrion)
   Genes: R10H10.6_X

20. RM00161_X, EC 2.7.7.2
   ATP + H+ + FMN => FAD + Diphosphate  (mitochondrion)
   Genes: flad-1_X